Polyketide sugar unit biosynthesis in Streptococcus thermophilus (strain ATCC BAA-491 / LMD-9)
Subsystem of Path2Models BMID000000140502, a genome-scale metabolic model of Streptococcus thermophilus (strain ATCC BAA-491 / LMD-9). It holds 4 reactions and 9 genes.
The model assigns no subsystems; reactions are grouped by the KEGG pathway of their KEGG reaction, so a group may be only a fragment of its pathway. Arrows are two-way because the pipeline did not curate directions.

1. dTDP-6-deoxy-L-talose:NADP+ 4-oxidoreductase, EC 1.1.1.133, 1.1.1.134
   H(+) + dTDP-4-dehydro-6-deoxy-L-mannose(2-) + NADPH <=> NADP(+) + dTDP-6-deoxy-beta-L-mannose  (intracellular)
   Genes: STER_1444 or MetaCyc_GJ9F_1223_MONOMER or MetaCyc_GJ9F_1444_MONOMER

2. dTDP-4-dehydro-6-deoxy-D-glucose 3,5-epimerase, EC 5.1.3.13
   dTDP-4-dehydro-6-deoxy-L-mannose(2-) <=> dTDP-4-dehydro-6-deoxy-alpha-D-glucose  (intracellular)
   Genes: STER_0656 or STER_1223 or MetaCyc_GJ9F_1223_MONOMER

3. dTDPglucose 4,6-hydro-lyase, EC 4.2.1.46
   H2O + dTDP-4-dehydro-6-deoxy-alpha-D-glucose <=> dTDP-alpha-D-glucose  (intracellular)
   Genes: STER_1222 or MetaCyc_GJ9F_1222_MONOMER

4. dTTP:alpha-D-glucose-1-phosphate thymidylyltransferase, EC 2.7.7.24, 2.7.7.33
   H(+) + diphosphate(3-) + dTDP-alpha-D-glucose <=> H(+) + dTTP(3-) + alpha-D-glucose 1-phosphate(2-)  (intracellular)
   Genes: STER_1224 or MetaCyc_GJ9F_1224_MONOMER